Phenylpropanoid biosynthesis in Mus musculus
Subsystem of Path2Models BMID000000141688, a genome-scale metabolic model of Mus musculus. It holds 3 reactions and 1 gene.
The model assigns no subsystems; reactions are grouped by the KEGG pathway of their KEGG reaction, so a group may be only a fragment of its pathway. Arrows are two-way because the pipeline did not curate directions.

- 4-hydroxycinnamyl alcohol ⇌ p-hydroxyphenyl lignin in the intracellular. Donor:hydrogen-peroxide oxidoreductase (EC 1.11.1.21, 1.11.1.7), encoded by Prdx6.
- coniferol ⇌ guaiacyl lignin in the intracellular. Donor:hydrogen-peroxide oxidoreductase (EC 1.11.1.21, 1.11.1.7), encoded by Prdx6.
- sinapyl alcohol ⇌ syringal lignin in the intracellular. Donor:hydrogen-peroxide oxidoreductase (EC 1.11.1.21, 1.11.1.7), encoded by Prdx6.